Cardiolipin Biosynthesis CL(18:2(9Z,11Z)/18:2(9Z,11Z)/20:4(5Z,8Z,11Z,14Z)/16:0) (SMP0216548)

Organism: Homo sapiens
Category: Metabolite Pathway / Metabolic

Summary
Cardiolipin (CL) is an important component of the inner mitochondrial membrane where it constitutes about 20% of the total lipid composition. It is essential for the optimal function of numerous enzymes that are involved in mitochondrial energy metabolism (Wikipedia). Cardiolipin biosynthesis occurs mainly in the mitochondria, but there also exists an alternative synthesis route for CDP-diacylglycerol that takes place in the endoplasmic reticulum. This second route may supplement this pathway. All membrane-localized enzymes are coloured dark green in the image. First, dihydroxyacetone phosphate (or glycerone phosphate) from glycolysis is used by the cytosolic enzyme glycerol-3-phosphate dehydrogenase [NAD(+)] to synthesize sn-glycerol 3-phosphate. Second, the mitochondrial outer membrane enzyme glycerol-3-phosphate acyltransferase esterifies an acyl-group to the sn-1 position of sn-glycerol 3-phosphate to form 1-acyl-sn-glycerol 3-phosphate (lysophosphatidic acid or LPA). Third, the enzyme 1-acyl-sn-glycerol-3-phosphate acyltransferase converts LPA into phosphatidic acid (PA or 1,2-diacyl-sn-glycerol 3-phosphate) by esterifying an acyl-group to the sn-2 position of the glycerol backbone. PA is then transferred to the inner mitochondrial membrane to continue cardiolipin synthesis. Fourth, magnesium-dependent phosphatidate cytidylyltransferase catalyzes the conversion of PA into CDP-diacylglycerol. Fifth, CDP-diacylglycerol--glycerol-3-phosphate 3-phosphatidyltransferase synthesizes phosphatidylglycerophosphate (PGP). Sixth, phosphatidylglycerophosphatase and protein-tyrosine phosphatase dephosphorylates PGP to form phosphatidylglycerol (PG). Last, cardiolipin synthase catalyzes the synthesis of cardiolipin by transferring a phosphatidyl group from a second CDP-diacylglycerol to PG. It requires a divalent metal cation cofactor.

Reactions among these elements
1. Dihydroxyacetone phosphate + NADH => Glycerol 3-phosphate + NAD; catalyst: Glycerol-3-phosphate dehydrogenase [NAD(+)], cytoplasmic (GPD1)

Proteins
Glycerol-3-phosphate dehydrogenase [NAD(+)], cytoplasmic (GPD1, P21695); 1-Acyl-sn-glycerol-3-phosphate acyltransferase epsilon (AGPAT5, Q9NUQ2); Phosphatidate cytidylyltransferase 2 (CDS2, O95674); CDP-diacylglycerol--glycerol-3-phosphate 3-phosphatidyltransferase, mitochondrial (PGS1, Q32NB8); Phosphatidylglycerophosphatase and protein-tyrosine phosphatase 1 (PTPMT1, Q8WUK0); Cardiolipin synthase (CRLS1, Q9UJA2); Glycerol-3-phosphate acyltransferase

Genes in the diagram
GPAM

Metabolites
(9Z,11Z)-Octadecadienoyl-CoA; CDP-DG(18:2(9Z,11Z)/18:2(9Z,11Z)); CDP-DG(20:4(5Z,8Z,11Z,14Z)/16:0); Coenzyme A; Cytidine monophosphate; Cytidine triphosphate; Dihydroxyacetone phosphate; Glycerol 3-phosphate; Hydrogen Ion; NAD; NADH; PG(16:0/16:0); Phosphate; Pyrophosphate; Water

References
PMID 16678169, PMID 21173190, PMID 22409430, PMID 16460752, PMID 24549054, PMID 7772607, PMID 14702039, PMID 17974005